# Exopolysaccharide biosynthesis - Listeria monocytogenes Lm60 (serotype 1/2a)
KEGG pathway lmom00543
Organism: Listeria monocytogenes Lm60 (serotype 1/2a) (Prokaryotes > Bacteria > Bacilli > Listeria)
Genes are placed on KEGG's reference pathway by orthology. The organism may not use every step.
Class: Metabolism > Glycan biosynthesis and metabolism

[Genes]
* IJ09_05500: UDP-phosphate N-acetylglucosaminyl 1-phosphate transferase [K02851; EC 2.7.8.33, 2.7.8.35]
* IJ09_12210: glycosyl transferase [K02851; EC 2.7.8.33, 2.7.8.35]
* IJ09_09095: serine acetyltransferase [K00640; EC 2.3.1.30]
